# Ascorbate and aldarate metabolism - Burkholderia glumae LMG 2196 = ATCC 33617
KEGG pathway bgu00053
Organism: Burkholderia glumae LMG 2196 = ATCC 33617 (Prokaryotes > Bacteria > Betaproteobacteria > Burkholderia)
Derived from the reference map by orthology, which does not show that the pathway is active here.
Only part of this genome's gene assignments is listed here.
Class: Metabolism > Carbohydrate metabolism

[Reactions]
  L-Galactose => L-Galactono-1,4-lactone. L-Galactose + NAD+ <=> L-Galactono-1,4-lactone + NADH + H+ (R07675, EC 1.1.1.122). Catalysed by D-threo-aldose 1-dehydrogenase: pld1 (KS03_4084).
  D-Glucuronolactone <=> D-Glucarate. D-Glucuronolactone + NAD+ + 2 H2O <=> D-Glucarate + NADH + H+ (R02957, EC 1.2.1.3). Catalysed by aldehyde dehydrogenase (NAD+): KS03_238.
  D-Glucarate <=> 5-Dehydro-4-deoxy-D-glucarate. D-Glucarate <=> 5-Dehydro-4-deoxy-D-glucarate + H2O (R02752, EC 4.2.1.40). Catalysed by glucarate dehydratase: gudD (KS03_3623).
  5-Dehydro-4-deoxy-D-glucarate <=> 2,5-Dioxopentanoate. 5-Dehydro-4-deoxy-D-glucarate <=> 2,5-Dioxopentanoate + H2O + CO2 (R02279, EC 4.2.1.41). Catalysed by 5-dehydro-4-deoxyglucarate dehydratase: kdgD (KS03_3622), kdgD (KS03_5548).
  2,5-Dioxopentanoate <=> 2-Oxoglutarate. 2,5-Dioxopentanoate + NADP+ + H2O <=> 2-Oxoglutarate + NADPH + H+ (R00264, EC 1.2.1.3). Catalysed by aldehyde dehydrogenase (NAD+): KS03_238.
  D-Glucarate <=> 2-Dehydro-3-deoxy-D-glucarate. D-Glucarate <=> 2-Dehydro-3-deoxy-D-glucarate + H2O (R08056, EC 4.2.1.40). Catalysed by glucarate dehydratase: gudD.
  2-Dehydro-3-deoxy-L-arabinonate <=> 2,5-Dioxopentanoate. 2-Dehydro-3-deoxy-L-arabinonate <=> 2,5-Dioxopentanoate + H2O (R02278, EC 4.2.1.43). Catalysed by 2-keto-3-deoxy-L-arabinonate dehydratase: araD (KS03_2640).
  D-Galacturonate => D-Galactaro-1,5-lactone. D-Galacturonate + NAD+ <=> D-Galactaro-1,5-lactone + NADH + H+ (R10841, EC 1.1.1.203). Catalysed by uronate dehydrogenase: KS03_1928.
  L-Arabinose <=> L-Arabinono-1,4-lactone. L-Arabinose + NAD+ <=> L-Arabinono-1,4-lactone + NADH + H+ (R01757, EC 1.1.1.376). Catalysed by L-arabinose 1-dehydrogenase: KS03_2639.
  L-Arabinono-1,4-lactone <=> L-Arabinonate. L-Arabinono-1,4-lactone + H2O <=> L-Arabinonate (R02526, EC 3.1.1.15). Catalysed by L-arabinonolactonase: KS03_4408.
  L-Arabinonate <=> 2-Dehydro-3-deoxy-L-arabinonate. L-Arabinonate <=> 2-Dehydro-3-deoxy-L-arabinonate + H2O (R02522, EC 4.2.1.25). Catalysed by L-arabonate dehydrase: KS03_2642.
  D-Galactarate <=> 5-Dehydro-4-deoxy-D-glucarate. D-Galactarate <=> 5-Dehydro-4-deoxy-D-glucarate + H2O (R05608, EC 4.2.1.42). Catalysed by galactarate dehydratase: garD (KS03_5546).
  L-Arabinose <=> L-Arabinono-1,4-lactone. L-Arabinose + NADP+ <=> L-Arabinono-1,4-lactone + NADPH + H+ (R10787, EC 1.1.1.376). Catalysed by L-arabinose 1-dehydrogenase: KS03_2639.
